Pathway: Metabolic pathways - Macrococcus animalis (part 4 of 4)
KEGG pathway manm01100
Organism: Macrococcus animalis (Prokaryotes > Bacteria > Bacilli > Macrococcus)
Genes are placed on KEGG's reference pathway by orthology. The organism may not use every step.
Only part of this genome's gene assignments is listed here.

[Other genes on the map]
qcrB (ACMGE9_12210): quinol---cytochrome c reductase cytochrome b subunit, bacillus type [K03887; EC 7.1.1.8]
ACMGE9_08820: D-alanyl-D-alanine carboxypeptidase family protein [K07260; EC 3.4.17.14]

[Modules complete in this genome]
Cysteine biosynthesis, serine => cysteine (M00021)
Shikimate pathway, phosphoenolpyruvate + erythrose-4P => chorismate (M00022)
Riboflavin biosynthesis, plants and bacteria, GTP => riboflavin/FMN/FAD (M00125)
De novo purine biosynthesis, PRPP + glutamine => IMP (M00048)
Adenine ribonucleotide biosynthesis, IMP => ADP,ATP (M00049)
Deoxyribonucleotide biosynthesis, ADP/GDP/CDP/UDP => dATP/dGTP/dCTP/dUTP (M00053)
Citrate cycle, first carbon oxidation, oxaloacetate => 2-oxoglutarate (M00010)
Citrate cycle, second carbon oxidation, 2-oxoglutarate => oxaloacetate (M00011)
Glycolysis, core module involving three-carbon compounds (M00002)
Gluconeogenesis, oxaloacetate => fructose-6P (M00003)
Glycolysis (Embden-Meyerhof pathway), glucose => pyruvate (M00001)
Menaquinone biosynthesis, chorismate (+ polyprenyl-PP) => menaquinol (M00116)
Pantothenate biosynthesis, valine/L-aspartate => pantothenate (M00119)
Pentose phosphate pathway, non-oxidative phase, fructose-6P => ribose-5P (M00007)
Coenzyme A biosynthesis, pantothenate => CoA (M00120)
Cytochrome bc1 complex respiratory unit (M00151)
UDP-Glc biosynthesis, Glc => UDP-Glc (M00549)
F-type ATPase, prokaryotes and chloroplasts (M00157)
Phosphate acetyltransferase-acetate kinase pathway, acetyl-CoA => acetate (M00579)
Fatty acid biosynthesis, elongation (M00083)
Pyruvate oxidation, pyruvate => acetyl-CoA (M00307)
Glycogen biosynthesis, glucose-1P => glycogen/starch (M00854)
Lipoic acid biosynthesis, animals and bacteria, octanoyl-ACP => dihydrolipoyl-H => dihydrolipoyl-E2 (M00883)
Proline metabolism (M00972)
UDP-GlcNAc biosynthesis, prokaryotes, Fru-6P => UDP-GlcNAc (M00909)
Pyridoxal phosphate biosynthesis, R5P + glyceraldehyde-3P + glutamine => pyridoxal-P (M00916)
Thiamine salvage pathway, HMP/HET => TMP (M00899)
UDP-MurNAc biosynthesis, Fru-6P => UDP-MurNAc (M00995)
PreQ1 biosynthesis, GTP => 7-Aminomethyl-7-deazaguanine (M00988)
UDP-ManNAcA biosynthesis, UDP-GlcNAc => UDP-ManNAcA (M01014)
